Histidine metabolism in Saccharomyces cerevisiae S288C
Subsystem of Results_151012_glucose_0.25_iMM904_NADcorrected_1127_FTHFLm (tlawrence3/Tasmanian-Devil), a genome-scale metabolic model of Saccharomyces cerevisiae S288C. It holds 10 reactions and 12 genes.
The model file names no subsystems; reactions are grouped by the subsystem or pathway that their identifiers have in BiGG, VMH, KEGG or MetaCyc, so a group may be only a fragment of its pathway.

1. Allantoate amidinohydrolase  reversible, EC 3.5.3.4
   Allantoate + H2O <=> Ureidoglycolate + Urea  (cytosol)
   Genes: DAL2 [YIR029W]

2. Imidazole-glycerol-3-phosphate synthase, EC 2.4.2.-, 4.1.3.-, 4.3.2.
   L_Glutamine + 5 5 phospho 1 deoxyribulos 1 ylamino methylideneamino 1 5 phosphoribosyl imidazole 4 carboxamide => 5 Amino 1 5 Phospho D ribosyl imidazole 4 carboxamide + D erythro 1 Imidazol 4 yl glycerol 3 phosphate + L_Glutamate + H  (cytosol)
   Genes: HIS7 [YBR248C]

3. Imidazoleglycerol-phosphate dehydratase, EC 4.2.1.19
   D erythro 1 Imidazol 4 yl glycerol 3 phosphate => H2O + 3 Imidazol 4 yl 2 oxopropyl phosphate  (cytosol)
   Genes: HIS3 [YOR202W]

4. Histidinol-phosphate transaminase, EC 2.6.1.9
   L_Glutamate + 3 Imidazol 4 yl 2 oxopropyl phosphate => 2_Oxoglutarate + L Histidinol phosphate  (cytosol)
   Genes: HIS5 [YIL116W]

5. Histidinol-phosphatase, EC 3.1.3.15
   H2O + L Histidinol phosphate => L_Histidinol + Phosphate  (cytosol)
   Genes: HIS2 [YFR025C]

6. Histidinol dehydrogenase, EC 1.1.1.23
   H2O + L_Histidinol + 2 NAD+ => 3 H + L_Histidine + 2 Nicotinamide adenine dinucleotide reduced  (cytosol)
   Genes: HIS4 [YCL030C]

7. Phosphoribosylpyrophosphate synthetase, EC 2.7.6.1
   ATP + alpha D Ribose 5 phosphate <=> AMP + H + 5 Phospho alpha D ribose 1 diphosphate  (cytosol)
   Genes: PRS2 [YER099C] or PRS5 [YOL061W] or PRS4 [YBL068W] or PRS3 [YHL011C] or PRS1 [YKL181W]

8. ATP phosphoribosyltransferase, EC 2.4.2.17
   ATP + 5 Phospho alpha D ribose 1 diphosphate => Diphosphate + 1 5 Phosphoribosyl ATP  (cytosol)
   Genes: HIS1 [YER055C]

9. Phosphoribosyl-ATP pyrophosphatase, EC 3.6.1.31
   H2O + 1 5 Phosphoribosyl ATP => H + Diphosphate + 1 5 Phosphoribosyl AMP  (cytosol)
   Genes: HIS4 [YCL030C]

10. Phosphoribosyl-AMP cyclohydrolase, EC 3.5.4.19
   H2O + 1 5 Phosphoribosyl AMP => 1 5 Phosphoribosyl 5 5 phosphoribosylamino methylideneaminoimidazole 4 carboxamide  (cytosol)
   Genes: HIS4 [YCL030C]